One subsystem of SRR9220043.asm1 (Gibbons-Lab/2021_microbiome_course_data), a genome-scale metabolic model of an organism or community that the file does not name: 19 reactions and 11 genes.
The model file names no subsystems; reactions are grouped by the subsystem or pathway that their identifiers have in BiGG, VMH, KEGG or MetaCyc, so a group may be only a fragment of its pathway.

1. Acetylornithine deacetylase, EC 3.5.1.14, 3.5.1.16
   N2-Acetyl-L-ornithine + H2O => Acetate + L Ornithine  (cytosol)
   Genes: k141_21_176

2. N6 acetyl LL 2 6 diaminoheptanedioate amidohydrolase
   N6 Acetyl LL 2 6 diaminopimelate + H2O <=> LL-2,6-Diaminoheptanedioate + Acetate  (cytosol)

3. Ornithine carbamoyltransferase, EC 2.1.3.3
   Carbamoyl phosphate + L Ornithine <=> L-Citrulline + H+ + Phosphate  (cytosol)
   Genes: k141_12_145

4. Ornithine transacetylase, EC 2.3.1.35
   N2-Acetyl-L-ornithine + L-Glutamate <=> N-Acetyl-L-glutamate + L Ornithine  (cytosol)
   Genes: k141_12_148

5. Tetrahydrodipicolinate acetyltransferase, EC 2.3.1.-, 2.3.1.89
   Acetyl-CoA + H2O + 2,3,4,5-Tetrahydrodipicolinate <=> N Acetyl L 2 amino 6 oxopimelate + Coenzyme A  (cytosol)

6. Acetyl L L diaminopimelate aminotransferase
   N Acetyl L 2 amino 6 oxopimelate + L-Glutamate => N6 Acetyl LL 2 6 diaminopimelate + 2-Oxoglutarate  (cytosol)
   Genes: k141_4_19

7. Dihydroxy acid dehydratase  2 3 dihydroxy 3 methylpentanoate
   (R)-2,3-Dihydroxy-3-methylpentanoate => R 2 Oxo 3 methylpentanoate + H2O  (cytosol)
   Genes: k141_14_244

8. Isoleucine dehydrogenase, EC 1.4.1.20, 1.4.1.9
   H2O + L-Isoleucine + Nicotinamide adenine dinucleotide <=> R 2 Oxo 3 methylpentanoate + H+ + Nicotinamide adenine dinucleotide - reduced + Ammonium  (cytosol)

9. 3 hydroxyisobutyryl CoA hydrolase, EC 3.1.2.4
   H2O + S 3 Hydroxyisobutyryl CoA C25H38N7O18P3S => 3-Hydroxy-2-methylpropanoate + Coenzyme A + 2 H+  (cytosol)

10. Imidazole glycerol 3 phosphate synthase, EC 2.4.2.-, 4.1.3.-
   L-Glutamine + 5-[(5-phospho-1-deoxyribulos-1-ylamino)methylideneamino]-1-(5-phosphoribosyl)imidazole-4-carboxamide => 5-Amino-1-(5-Phospho-D-ribosyl)imidazole-4-carboxamide + D-erythro-1-(Imidazol-4-yl)glycerol 3-phosphate + L-Glutamate + H+  (cytosol)
   Genes: k141_12_95 or (k141_11_157 and k141_12_95)

11. Imidazoleglycerol phosphate dehydratase, EC 4.2.1.19
   D-erythro-1-(Imidazol-4-yl)glycerol 3-phosphate => H2O + 3-(Imidazol-4-yl)-2-oxopropyl phosphate  (cytosol)
   Genes: k141_11_159

12. L methionine R oxide reductase  trdrd
   L methionine R oxide + Reduced thioredoxin => H2O + L-Methionine + Oxidized thioredoxin  (cytosol)

13. L methionine S oxide reductase  trdrd, EC 1.8.4.13, 1.8.4.14
   L Methionine S oxide + Reduced thioredoxin => H2O + L-Methionine + Oxidized thioredoxin  (cytosol)

14. Methylmalonate semialdehyde dehydrogenase  acylating
   Coenzyme A + S Methylmalonate semialdehyde + Nicotinamide adenine dinucleotide => CO2 + Nicotinamide adenine dinucleotide - reduced + Propanoyl-CoA  (cytosol)

15. Phosphoribosyl AMP cyclohydrolase, EC 3.5.4.19
   H2O + 1-(5-Phosphoribosyl)-AMP => 1-(5-Phosphoribosyl)-5-[(5-phosphoribosylamino)methylideneamino]imidazole-4-carboxamide  (cytosol)
   Genes: k141_12_94

16. Sulfinoalanine decarboxylase, EC 4.1.1.15, 4.1.1.29
   L-Cysteate + H+ => CO2 + Taurine  (cytosol)

17. O succinylhomoserine lyase  methanethiol, EC 4.2.99.9
   Methanethiol + O-Succinyl-L-homoserine => H+ + L-Methionine + Succinate  (cytosol)
   Genes: k141_25_1

18. Tryptophanase  L cysteine, EC 4.4.1.1, 4.4.1.28, 4.4.1.8
   L-Cysteine + H2O => Hydrogen sulfide + Ammonium + Pyruvate  (cytosol)
   Genes: k141_14_311

19. 2 keto 4 methylthiobutyrate transamination
   2-keto-4-methylthiobutyrate + L-Aspartate => L-Methionine + Oxaloacetate  (cytosol)
   Genes: k141_4_19

Subsystem: Amino acids and related molecules